Esicyc (sthiele/pyasp): formaldehyde oxidation II (glutathione-dependent)
Organism: an organism or community that the file does not name
3 reactions.
The model file names no subsystems; reactions are grouped by the subsystem or pathway that their identifiers have in BiGG, VMH, KEGG or MetaCyc, so a group may be only a fragment of its pathway.

1. S-(hydroxymethyl)glutathione dehydrogenase (RXN-2962)
   S-hydroxymethylglutathione: C11H18N3O7S + NAD(P)+: <=> S-formylglutathione: C11H16N3O7S + NAD(P)H: HNAD(P)+ + H+: H  (CCO-CYTOSOL)

2. S-Formylglutathione hydrolase (S-FORMYLGLUTATHIONE-HYDROLASE-RXN)
   S-formylglutathione: C11H16N3O7S + H2O: H2O <=> H+: H + formate: CHO2 + glutathione: C10H16N3O6S  (CCO-CYTOSOL)

3. S-(hydroxymethyl)glutathione synthase (RXN-2961)
   S-hydroxymethylglutathione: C11H18N3O7S <=> formaldehyde: CH2O + glutathione: C10H16N3O6S  (CCO-CYTOSOL)